# 2-Oxocarboxylic acid metabolism - Mycolicibacterium rhodesiae
KEGG pathway mrh01210
Organism: Mycolicibacterium rhodesiae (Prokaryotes > Bacteria > Actinomycetota > Mycolicibacterium)
The steps and any description are KEGG's general ones. This genome's genes are matched to them by orthology.
Class: Pathway map

2-Oxocarboxylic acids, also called 2-oxo acids and alpha-keto acids, are the most elementary set of metabolites that includes pyruvate (2-oxopropanoate), 2-oxobutanoate, oxaloacetate (2-oxosuccinate) and 2-oxoglutarate. This diagram illustrates the architecture of chain extension and modification reaction modules for 2-oxocarboxylic acids. The chain extension module RM001 is a tricarboxylic pathway where acetyl-CoA derived carbon is used to extend the chain length by one. The chain modification modules RM002 (including RM032) and RM033, together with a reductive amination step (RC00006 or RC00036), generate basic and branched-chain amino acids, respectively. The modification module RM030 is used in the biosynthesis of glucosinolates, a class of plant secondary metabolites, for conversion to oxime followed by addition of thio-glucose moiety. Furthermore, the chain extension from 2-oxoadipate to 2-oxosuberate is followed by coenzyme B biosynthesis in methonogenic archaea.

[Valine/isoleucine biosynthesis, pyruvate => valine / 2-oxobutanoate => isoleucine (module M00019, complete in this genome)]
1. Pyruvate => (S)-2-Acetolactate. (S)-2-Acetolactate + CO2 <=> 2 Pyruvate (R00226, EC 2.2.1.6). Catalysed by acetolactate synthase I/II/III large subunit: MycrhN_0652, MycrhN_2722, MycrhN_5929; acetolactate synthase I/III small subunit: MycrhN_5928.
2. (S)-2-Acetolactate <=> 3-Hydroxy-3-methyl-2-oxobutanoic acid (R05071, EC 1.1.1.86). Catalysed by ketol-acid reductoisomerase: MycrhN_5927.
3. 3-Hydroxy-3-methyl-2-oxobutanoic acid => (R)-2,3-Dihydroxy-3-methylbutanoate. (R)-2,3-Dihydroxy-3-methylbutanoate + NADP+ <=> 3-Hydroxy-3-methyl-2-oxobutanoic acid + NADPH + H+ (R04440, EC 1.1.1.86). Catalysed by ketol-acid reductoisomerase: MycrhN_5927.
  Alternative to steps 2-3: (S)-2-Acetolactate => (R)-2,3-Dihydroxy-3-methylbutanoate. (R)-2,3-Dihydroxy-3-methylbutanoate + NADP+ <=> (S)-2-Acetolactate + NADPH + H+ (R04439, EC 1.1.1.86). Catalysed by ketol-acid reductoisomerase: MycrhN_5927.
4. (R)-2,3-Dihydroxy-3-methylbutanoate => 3-Methyl-2-oxobutanoic acid. (R)-2,3-Dihydroxy-3-methylbutanoate <=> 3-Methyl-2-oxobutanoic acid + H2O (R04441, EC 4.2.1.9). Catalysed by dihydroxy-acid dehydratase: MycrhN_1554.
5. 3-Methyl-2-oxobutanoic acid <=> L-Valine. L-Valine + 2-Oxoglutarate <=> 3-Methyl-2-oxobutanoic acid + L-Glutamate (R01214, EC 2.6.1.42). Catalysed by branched-chain amino acid aminotransferase: MycrhN_2394, MycrhN_4498.
6. New starting compound: 2-Oxobutanoate => (S)-2-Aceto-2-hydroxybutanoate. Pyruvate + 2-Oxobutanoate <=> (S)-2-Aceto-2-hydroxybutanoate + CO2 (R08648, EC 2.2.1.6). Catalysed by acetolactate synthase I/II/III large subunit: MycrhN_0652, MycrhN_2722, MycrhN_5929; acetolactate synthase I/III small subunit: MycrhN_5928.
7. (S)-2-Aceto-2-hydroxybutanoate <=> (R)-3-Hydroxy-3-methyl-2-oxopentanoate (R05069, EC 1.1.1.86). Catalysed by ketol-acid reductoisomerase: MycrhN_5927.
8. (R)-3-Hydroxy-3-methyl-2-oxopentanoate => (R)-2,3-Dihydroxy-3-methylpentanoate. (R)-2,3-Dihydroxy-3-methylpentanoate + NADP+ <=> (R)-3-Hydroxy-3-methyl-2-oxopentanoate + NADPH + H+ (R05068, EC 1.1.1.86). Catalysed by ketol-acid reductoisomerase: MycrhN_5927.
9. (R)-2,3-Dihydroxy-3-methylpentanoate => (S)-3-Methyl-2-oxopentanoic acid. (R)-2,3-Dihydroxy-3-methylpentanoate <=> (S)-3-Methyl-2-oxopentanoic acid + H2O (R05070, EC 4.2.1.9). Catalysed by dihydroxy-acid dehydratase: MycrhN_1554.
10. (S)-3-Methyl-2-oxopentanoic acid <=> L-Isoleucine. L-Isoleucine + 2-Oxoglutarate <=> (S)-3-Methyl-2-oxopentanoic acid + L-Glutamate (R02199, EC 2.6.1.42). Catalysed by branched-chain amino acid aminotransferase: MycrhN_2394, MycrhN_4498.

[Citrate cycle, first carbon oxidation, oxaloacetate => 2-oxoglutarate (module M00010, complete in this genome)]
1. Oxaloacetate + Acetyl-CoA => Citrate. Citrate + CoA <=> Acetyl-CoA + H2O + Oxaloacetate (R00351, EC 2.3.3.1). Catalysed by citrate synthase: MycrhN_2654, MycrhN_2658.
2. Citrate => Isocitrate. Citrate <=> cis-Aconitate + H2O (R01325, EC 4.2.1.3). Catalysed by aconitate hydratase: MycrhN_0168, MycrhN_5289. Then: Isocitrate <=> cis-Aconitate + H2O (R01900, EC 4.2.1.3). Catalysed by aconitate hydratase: MycrhN_0168, MycrhN_5289. Alternatively: Citrate <=> Isocitrate (R01324, EC 4.2.1.3). Catalysed by aconitate hydratase: MycrhN_0168, MycrhN_5289.
3. Isocitrate => 2-Oxoglutarate. Isocitrate + NADP+ <=> Oxalosuccinate + NADPH + H+ (R01899, EC 1.1.1.42). Catalysed by isocitrate dehydrogenase: MycrhN_0518. Then: Oxalosuccinate <=> 2-Oxoglutarate + CO2 (R00268, EC 1.1.1.42). Catalysed by isocitrate dehydrogenase: MycrhN_0518. Alternatively: Isocitrate + NADP+ <=> 2-Oxoglutarate + CO2 + NADPH + H+ (R00267, EC 1.1.1.42). Catalysed by isocitrate dehydrogenase: MycrhN_0518.

[Ornithine biosynthesis, glutamate => ornithine (module M00028, complete in this genome)]
1. L-Glutamate => N-Acetyl-L-glutamate. Acetyl-CoA + L-Glutamate <=> CoA + N-Acetyl-L-glutamate (R00259, EC 2.3.1.1). Catalysed by amino-acid N-acetyltransferase: MycrhN_5627; glutamate N-acetyltransferase / amino-acid N-acetyltransferase: MycrhN_4661; N-acetylglutamate synthase: MycrhN_1241.
2. N-Acetyl-L-glutamate => N-Acetyl-L-glutamate 5-phosphate. ATP + N-Acetyl-L-glutamate <=> ADP + N-Acetyl-L-glutamate 5-phosphate (R02649, EC 2.7.2.8). Catalysed by acetylglutamate kinase: MycrhN_4662.
3. N-Acetyl-L-glutamate 5-phosphate => N-Acetyl-L-glutamate 5-semialdehyde. N-Acetyl-L-glutamate 5-semialdehyde + Orthophosphate + NADP+ <=> N-Acetyl-L-glutamate 5-phosphate + NADPH + H+ (R03443, EC 1.2.1.38). Catalysed by N-acetyl-gamma-glutamyl-phosphate reductase: MycrhN_4660.
4. N-Acetyl-L-glutamate 5-semialdehyde => N-Acetylornithine. N-Acetylornithine + 2-Oxoglutarate <=> N-Acetyl-L-glutamate 5-semialdehyde + L-Glutamate (R02283, EC 2.6.1.11). Catalysed by acetylornithine/N-succinyldiaminopimelate aminotransferase: MycrhN_4663.
5. N-Acetylornithine => L-Ornithine. N-Acetylornithine + L-Glutamate <=> L-Ornithine + N-Acetyl-L-glutamate (R02282, EC 2.3.1.35). Catalysed by glutamate N-acetyltransferase / amino-acid N-acetyltransferase: MycrhN_4661.

[Leucine biosynthesis, 2-oxoisovalerate => 2-oxoisocaproate (module M00432, complete in this genome)]
1. 3-Methyl-2-oxobutanoic acid + Acetyl-CoA => alpha-Isopropylmalate. alpha-Isopropylmalate + CoA <=> Acetyl-CoA + 3-Methyl-2-oxobutanoic acid + H2O (R01213, EC 2.3.3.13). Catalysed by 2-isopropylmalate synthase: MycrhN_2077.
2. alpha-Isopropylmalate => (2R,3S)-3-Isopropylmalate. alpha-Isopropylmalate <=> 2-Isopropylmaleate + H2O (R03968, EC 4.2.1.33). Catalysed by 3-isopropylmalate/(R)-2-methylmalate dehydratase large subunit: MycrhN_5896; 3-isopropylmalate/(R)-2-methylmalate dehydratase small subunit: MycrhN_5895. Then: (2R,3S)-3-Isopropylmalate <=> 2-Isopropylmaleate + H2O (R04001, EC 4.2.1.33). Catalysed by 3-isopropylmalate/(R)-2-methylmalate dehydratase large subunit: MycrhN_5896; 3-isopropylmalate/(R)-2-methylmalate dehydratase small subunit: MycrhN_5895.
3. (2R,3S)-3-Isopropylmalate => 4-Methyl-2-oxopentanoate. (2R,3S)-3-Isopropylmalate + NAD+ <=> (2S)-2-Isopropyl-3-oxosuccinate + NADH + H+ (R04426, EC 1.1.1.85). Catalysed by 3-isopropylmalate dehydrogenase: MycrhN_5918. Then: 4-Methyl-2-oxopentanoate + CO2 <=> (2S)-2-Isopropyl-3-oxosuccinate (R01652). Non-enzymatic.

[Pyruvate oxidation, pyruvate => acetyl-CoA (module M00307, complete in this genome)]
1. Pyruvate + Thiamin diphosphate => 2-(alpha-Hydroxyethyl)thiamine diphosphate. Pyruvate + Thiamin diphosphate <=> 2-(alpha-Hydroxyethyl)thiamine diphosphate + CO2 (R00014, EC 1.2.4.1, 2.2.1.6). Catalysed by pyruvate dehydrogenase E1 component: MycrhN_4439; acetolactate synthase I/II/III large subunit: MycrhN_0652, MycrhN_2722, MycrhN_5929; acetolactate synthase I/III small subunit: MycrhN_5928.
2. 2-(alpha-Hydroxyethyl)thiamine diphosphate + Enzyme N6-(lipoyl)lysine <=> [Dihydrolipoyllysine-residue acetyltransferase] S-acetyldihydrolipoyllysine + Thiamin diphosphate (R03270, EC 1.2.4.1). Catalysed by pyruvate dehydrogenase E1 component: MycrhN_4439.
3. [Dihydrolipoyllysine-residue acetyltransferase] S-acetyldihydrolipoyllysine => Acetyl-CoA + Enzyme N6-(dihydrolipoyl)lysine. Acetyl-CoA + Enzyme N6-(dihydrolipoyl)lysine <=> CoA + [Dihydrolipoyllysine-residue acetyltransferase] S-acetyldihydrolipoyllysine (R02569, EC 2.3.1.12). Catalysed by pyruvate dehydrogenase E2 component (dihydrolipoyllysine-residue acetyltransferase): MycrhN_4492.
  Alternative to steps 1-3: Pyruvate => Acetyl-CoA. Pyruvate + CoA + NAD+ <=> Acetyl-CoA + CO2 + NADH + H+ (R00209, EC 1.2.1.104). Catalysed by pyruvate dehydrogenase E1 component: MycrhN_4439; dihydrolipoyl dehydrogenase: MycrhN_1181; pyruvate dehydrogenase E2 component (dihydrolipoyllysine-residue acetyltransferase): MycrhN_4492. Alternatively: 2 Reduced ferredoxin + Acetyl-CoA + CO2 + 2 H+ <=> 2 Oxidized ferredoxin + Pyruvate + CoA (R01196, EC 1.2.7.1, 1.2.7.11). Catalysed by 2-oxoglutarate/2-oxoacid ferredoxin oxidoreductase subunit alpha: MycrhN_4197; 2-oxoglutarate/2-oxoacid ferredoxin oxidoreductase subunit beta: MycrhN_4198; pyruvate-ferredoxin/flavodoxin oxidoreductase: MycrhN_0030. Alternatively: Pyruvate + CoA + Oxidized flavodoxin <=> Acetyl-CoA + CO2 + Reduced flavodoxin (R10866, EC 1.2.8.1). Catalysed by pyruvate-ferredoxin/flavodoxin oxidoreductase: MycrhN_0030.
4. Enzyme N6-(dihydrolipoyl)lysine => Enzyme N6-(lipoyl)lysine. Enzyme N6-(dihydrolipoyl)lysine + NAD+ <=> Enzyme N6-(lipoyl)lysine + NADH + H+ (R07618, EC 1.8.1.4). Catalysed by dihydrolipoyl dehydrogenase: MycrhN_1181.

[Isoleucine biosynthesis, pyruvate => 2-oxobutanoate (module M00535, partly present)]
1. Pyruvate => (R)-2-Methylmalate. Reaction R07399. No gene is listed for this step.
2. (R)-2-Methylmalate => 2-Methylmaleate. (R)-2-Methylmalate <=> 2-Methylmaleate + H2O (R03896, EC 4.2.1.35). Catalysed by 3-isopropylmalate/(R)-2-methylmalate dehydratase large subunit: MycrhN_5896; 3-isopropylmalate/(R)-2-methylmalate dehydratase small subunit: MycrhN_5895.
3. 2-Methylmaleate => D-erythro-3-Methylmalate. 2-Methylmaleate + H2O <=> D-erythro-3-Methylmalate (R03898, EC 4.2.1.35). Catalysed by 3-isopropylmalate/(R)-2-methylmalate dehydratase large subunit: MycrhN_5896; 3-isopropylmalate/(R)-2-methylmalate dehydratase small subunit: MycrhN_5895.
4. D-erythro-3-Methylmalate => 2-Oxobutanoate. 2-Oxobutanoate + CO2 + NADH + H+ <=> D-erythro-3-Methylmalate + NAD+ (R00994, EC 1.1.1.85). Catalysed by 3-isopropylmalate dehydrogenase: MycrhN_5918.

[Further reactions]
  L-Aspartate => 4-Phospho-L-aspartate. ATP + L-Aspartate <=> ADP + 4-Phospho-L-aspartate (R00480, EC 2.7.2.4). Catalysed by aspartate kinase: MycrhN_2086.
  4-Phospho-L-aspartate => L-Aspartate 4-semialdehyde. L-Aspartate 4-semialdehyde + Orthophosphate + NADP+ <=> 4-Phospho-L-aspartate + NADPH + H+ (R02291, EC 1.2.1.11). Catalysed by aspartate-semialdehyde dehydrogenase: MycrhN_2087.
  2-Oxoglutarate <=> L-Glutamate. L-Alanine + 2-Oxoglutarate <=> Pyruvate + L-Glutamate (R00258, EC 2.6.1.2). Catalysed by alanine-synthesizing transaminase: MycrhN_1356.
  2-Oxoglutarate => Succinyl-CoA. 2 Reduced ferredoxin + Succinyl-CoA + CO2 + 2 H+ <=> 2 Oxidized ferredoxin + 2-Oxoglutarate + CoA (R01197, EC 1.2.7.11, 1.2.7.3). Catalysed by 2-oxoglutarate/2-oxoacid ferredoxin oxidoreductase subunit alpha: MycrhN_4197; 2-oxoglutarate/2-oxoacid ferredoxin oxidoreductase subunit beta: MycrhN_4198.
  2-Oxoglutarate => Succinyl-CoA. 2-Oxoglutarate + CoA + NAD+ <=> Succinyl-CoA + CO2 + NADH + H+ (R08549, EC 1.2.1.105). Catalysed by dihydrolipoyl dehydrogenase: MycrhN_1181; multifunctional 2-oxoglutarate metabolism enzyme: MycrhN_3717.
  2-Oxoadipate => Glutaryl-CoA. 2-Oxoadipate + CoA + NAD+ <=> Glutaryl-CoA + CO2 + NADH + H+ (R01933, EC 1.2.1.-). Catalysed by dihydrolipoyl dehydrogenase: MycrhN_1181.
  3-Methyl-2-oxobutanoic acid => 2-Methylpropanoyl-CoA. 3-Methyl-2-oxobutanoic acid + CoA + NAD+ <=> 2-Methylpropanoyl-CoA + CO2 + NADH + H+ (R01210, EC 1.2.1.25). Catalysed by 2-oxoisovalerate dehydrogenase E1 component subunit alpha: MycrhN_4096; 2-oxoisovalerate dehydrogenase E1 component subunit beta: MycrhN_4097; dihydrolipoyl dehydrogenase: MycrhN_1181; 2-oxoisovalerate dehydrogenase E2 component (dihydrolipoyl transacylase): MycrhN_4098; 2-oxoisovalerate dehydrogenase E1 component: MycrhN_0137, MycrhN_5795.
  2-Oxobutanoate <=> (S)-2-Aminobutanoate. (S)-2-Aminobutanoate + 2-Oxoglutarate <=> 2-Oxobutanoate + L-Glutamate (R10991, EC 2.6.1.42). Catalysed by branched-chain amino acid aminotransferase: MycrhN_2394, MycrhN_4498.
  (S)-3-Methyl-2-oxopentanoic acid => (S)-2-Methylbutanoyl-CoA. (S)-3-Methyl-2-oxopentanoic acid + CoA + NAD+ <=> (S)-2-Methylbutanoyl-CoA + CO2 + NADH + H+ (R03171, EC 1.2.1.25). Catalysed by 2-oxoisovalerate dehydrogenase E1 component subunit alpha: MycrhN_4096; 2-oxoisovalerate dehydrogenase E1 component subunit beta: MycrhN_4097; dihydrolipoyl dehydrogenase: MycrhN_1181; 2-oxoisovalerate dehydrogenase E2 component (dihydrolipoyl transacylase): MycrhN_4098; 2-oxoisovalerate dehydrogenase E1 component: MycrhN_0137, MycrhN_5795.
  alpha-Isopropylmalate => (2R,3S)-3-Isopropylmalate. (2R,3S)-3-Isopropylmalate <=> alpha-Isopropylmalate (R10170, EC 4.2.1.33). Catalysed by 3-isopropylmalate/(R)-2-methylmalate dehydratase large subunit: MycrhN_5896; 3-isopropylmalate/(R)-2-methylmalate dehydratase small subunit: MycrhN_5895.
  (2R,3S)-3-Isopropylmalate => 4-Methyl-2-oxopentanoate. (2R,3S)-3-Isopropylmalate + NAD+ <=> 4-Methyl-2-oxopentanoate + CO2 + NADH + H+ (R10052, EC 1.1.1.85). Catalysed by 3-isopropylmalate dehydrogenase: MycrhN_5918.
  4-Methyl-2-oxopentanoate <=> L-Leucine. L-Leucine + 2-Oxoglutarate <=> 4-Methyl-2-oxopentanoate + L-Glutamate (R01090, EC 2.6.1.42). Catalysed by branched-chain amino acid aminotransferase: MycrhN_2394, MycrhN_4498.
  4-Methyl-2-oxopentanoate => 3-Methylbutanoyl-CoA. 4-Methyl-2-oxopentanoate + CoA + NAD+ <=> 3-Methylbutanoyl-CoA + CO2 + NADH + H+ (R01651, EC 1.2.1.25). Catalysed by 2-oxoisovalerate dehydrogenase E1 component subunit alpha: MycrhN_4096; 2-oxoisovalerate dehydrogenase E1 component subunit beta: MycrhN_4097; dihydrolipoyl dehydrogenase: MycrhN_1181; 2-oxoisovalerate dehydrogenase E2 component (dihydrolipoyl transacylase): MycrhN_4098; 2-oxoisovalerate dehydrogenase E1 component: MycrhN_0137, MycrhN_5795.
  2-(2'-Methylthio)ethylmalic acid <=> 3-(2'-Methylthio)ethylmalic acid (R08620, EC 4.2.1.170). Catalysed by 3-isopropylmalate/(R)-2-methylmalate dehydratase large subunit: MycrhN_5896.
  Links 2-Oxo-5-methylthiopentanoic acid and Homomethionine. 2-Oxo-5-methylthiopentanoic acid + L-Amino acid <=> Homomethionine + 2-Oxo acid (R08622, EC 2.6.1.-). Catalysed by branched-chain amino acid aminotransferase: MycrhN_2394, MycrhN_4498.
  2-(3'-Methylthio)propylmalic acid <=> 3-(3'-Methylthio)propylmalic acid (R08624, EC 4.2.1.170). Catalysed by 3-isopropylmalate/(R)-2-methylmalate dehydratase large subunit: MycrhN_5896.
  Links 2-Oxo-6-methylthiohexanoic acid and Dihomomethionine. 2-Oxo-6-methylthiohexanoic acid + L-Amino acid <=> Dihomomethionine + 2-Oxo acid (R08626, EC 2.6.1.-). Catalysed by branched-chain amino acid aminotransferase: MycrhN_2394, MycrhN_4498.
  2-(4'-Methylthio)butylmalic acid <=> 3-(4'-Methylthio)butylmalic acid (R08628, EC 4.2.1.170). Catalysed by 3-isopropylmalate/(R)-2-methylmalate dehydratase large subunit: MycrhN_5896.
  2-(5'-Methylthio)pentylmalic acid <=> 3-(5'-Methylthio)pentylmalic acid (R08634, EC 4.2.1.170). Catalysed by 3-isopropylmalate/(R)-2-methylmalate dehydratase large subunit: MycrhN_5896.
  2-(6'-Methylthio)hexylmalic acid <=> 3-(6'-Methylthio)hexylmalic acid (R08641, EC 4.2.1.170). Catalysed by 3-isopropylmalate/(R)-2-methylmalate dehydratase large subunit: MycrhN_5896.
  2-(7'-Methylthio)heptylmalic acid <=> 3-(7'-Methylthio)heptylmalic acid (R08645, EC 4.2.1.170). Catalysed by 3-isopropylmalate/(R)-2-methylmalate dehydratase large subunit: MycrhN_5896.

[Modules complete in this genome]
  Valine/isoleucine biosynthesis, pyruvate => valine / 2-oxobutanoate => isoleucine (M00019)
  Ornithine biosynthesis, glutamate => ornithine (M00028)
  Citrate cycle, first carbon oxidation, oxaloacetate => 2-oxoglutarate (M00010)
  Citrate cycle, second carbon oxidation, 2-oxoglutarate => oxaloacetate (M00011)
  Leucine biosynthesis, 2-oxoisovalerate => 2-oxoisocaproate (M00432)
  Pyruvate oxidation, pyruvate => acetyl-CoA (M00307)

[Related pathways]
  Citrate cycle (TCA cycle); Arginine biosynthesis; Alanine, aspartate and glutamate metabolism; Glycine, serine and threonine metabolism; Cysteine and methionine metabolism; Valine, leucine and isoleucine biosynthesis; Lysine biosynthesis; Lysine degradation; Pyruvate metabolism; Propanoate metabolism; Methane metabolism
